D-Glutamine and D-glutamate metabolism in Gardnerella vaginalis AMD
Subsystem of 682147.3 (emmamglass/bacterialvaginosis_interactions), a genome-scale metabolic model of Gardnerella vaginalis AMD. It holds 3 reactions and 3 genes.
The model file names no subsystems; reactions are grouped by the subsystem or pathway that their identifiers have in BiGG, VMH, KEGG or MetaCyc, so a group may be only a fragment of its pathway.
Identifiers like gva:HMPREF0424_0440 are KEGG genes, often of other species, which seem to stand in for this genome's matching genes.

reaction | equation | compartment | EC | gene rule | PMID
rxn00193_c: Glutamate Racemase | L-Glutamate <-> D-Glutamate | cytosol | 5.1.1.3 | gva:HMPREF0424_0440 | -
rxn02008_c: UDP-N-acetylmuramoyl-L-alanine:D-glutamate ligase(ADP-forming) | UDP-N-acetylmuramoyl-L-alanine + ATP + D-Glutamate -> UDP-N-acetylmuramoyl-L-alanyl-D-glutamate + ADP + Phosphate + H+ | cytosol | 6.3.2.9 | gva:HMPREF0424_1103 | -
rxn02286_c: UDP-N-acetylmuramate:L-alanine ligase (ADP-forming) | ATP + L-Alanine + UDP-MurNAc -> UDP-N-acetylmuramoyl-L-alanine + ADP + Phosphate + H+ | cytosol | 6.3.2.8 | gva:HMPREF0424_1100 | -

Genes: gva:HMPREF0424_0440, gva:HMPREF0424_1100, gva:HMPREF0424_1103